One subsystem of SRR9222439.asm1 (Gibbons-Lab/2021_microbiome_course_data), a genome-scale metabolic model of an organism or community that the file does not name: 41 reactions and 52 genes.
The model file names no subsystems; reactions are grouped by the subsystem or pathway that their identifiers have in BiGG, VMH, KEGG or MetaCyc, so a group may be only a fragment of its pathway.

1. Copper (Cu+2) ABC transporter (periplasm), EC 3.6.3.4
   ATP [cytosol] + Copper [cytosol] + H2O [cytosol] => ADP [cytosol] + Copper [periplasm] + H+ [cytosol] + Phosphate [cytosol]
   Genes: k141_20_98 or k141_76_43
   Rhea 10376, 10377; MetaNetX MNXR96950

2. Iron transport from ferric-dicitrate via ABC system (periplasm)
   ATP [cytosol] + Fe(III)dicitrate [periplasm] + H2O [cytosol] => ADP [cytosol] + 2 Citrate [cytosol] + Iron (Fe3+) [cytosol] + H+ [cytosol] + Phosphate [cytosol]
   Genes: k141_35_6 or k141_68_13 or (k141_35_7 and k141_68_12 and k141_68_13) or (k141_68_12 and k141_68_13 and k141_68_18)
   MetaNetX MNXR99508

3. Fe-enterobactin transport via ABC system (periplasm), EC 3.6.3.34
   ATP [cytosol] + Fe-enterobactin [periplasm] + H2O [cytosol] => ADP [cytosol] + Fe-enterobactin [cytosol] + H+ [cytosol] + Phosphate [cytosol]
   Genes: (k141_35_6 and k141_35_7 and k141_68_18) or (k141_35_7 and k141_68_13 and k141_68_18)
   MetaNetX MNXR99546

4. Fe-enterobactin reduction (Fe(III)-unloading)
   Flavin adenine dinucleotide reduced + 2 Fe-enterobactin => 2 Enterochelin + Flavin adenine dinucleotide oxidized + 2 Fe2+ + 2 H+  (cytosol)
   MetaNetX MNXR99543

5. Iron (Fe+2) transport out via proton antiport (periplasm)
   Fe2+ [cytosol] + H+ [periplasm] => Fe2+ [periplasm] + H+ [cytosol]
   Genes: k141_20_89
   Rhea 29439, 29440; MetaNetX MNXR99506

6. Iron (II) transport via ABC system (periplasm)
   ATP [cytosol] + Fe2+ [periplasm] + H2O [cytosol] => ADP [cytosol] + Fe2+ [cytosol] + H+ [cytosol] + Phosphate [cytosol]
   Genes: k141_17_60 or k141_20_100 or k141_81_29
   MetaNetX MNXR99504

7. Ferroxidase, EC 1.16.3.1
   4 Fe2+ + 4 H+ + O2 => 4 Iron (Fe3+) + 2 H2O  (cytosol)
   Genes: k141_67_28
   Rhea 11148, 11149; KEGG R00078; MetaNetX MNXR99561

8. Iron (II) transport in via proton symport (periplasm)
   Fe2+ [periplasm] + H+ [periplasm] => Fe2+ [cytosol] + H+ [cytosol]
   Genes: k141_67_90
   Rhea 29579, 29580; MetaNetX MNXR99501

9. Ferroxidase, EC 1.16.3.1
   4 Fe2+ + 4 H+ + O2 => 4 Iron (Fe3+) + 2 H2O  (periplasm)
   Rhea 11148, 11149; KEGG R00078; MetaNetX MNXR99561

10. Iron (III) transport via ABC system (periplasm to cytoplasm), EC 3.6.3.30
   ATP [cytosol] + Iron (Fe3+) [periplasm] + H2O [cytosol] => ADP [cytosol] + Iron (Fe3+) [cytosol] + H+ [cytosol] + Phosphate [cytosol]
   Genes: k141_18_17 or k141_20_44
   Rhea 12332, 12333; MetaNetX MNXR99525

11. Enterochelin transport (secretion periplasm)
   Enterochelin [periplasm] + H+ [periplasm] => Enterochelin [extracellular space] + H+ [cytosol]
   MetaNetX MNXR99548

12. Hydrogen sulfide oxidation
   Hydrogen sulfide + 2 O2 => 2 H+ + Sulfate  (cytosol)
   Genes: none (spontaneous)
   MetaNetX MNXR100493

13. Mercury (Hg+2) ABC transporter (periplasm)
   ATP [cytosol] + H2O [cytosol] + Mercury charged 2 [cytosol] => ADP [cytosol] + H+ [cytosol] + Mercury charged 2 [periplasm] + Phosphate [cytosol]
   Genes: k141_20_98
   MetaNetX MNXR100623

14. Mercury (Hg+2) transport out via proton antiport (periplasm)
   H+ [periplasm] + Mercury charged 2 [cytosol] => H+ [cytosol] + Mercury charged 2 [periplasm]
   Genes: k141_20_89
   MetaNetX MNXR100624

15. Magnesium (Mg+2) ABC transporter (ubtake, periplasm), EC 3.6.3.2
   ATP [cytosol] + H2O [cytosol] + Magnesium [periplasm] => ADP [cytosol] + H+ [cytosol] + Magnesium [cytosol] + Phosphate [cytosol]
   Genes: k141_46_7 or k141_56_246 or (k141_76_402 and k141_81_136)
   Rhea 10260, 10261; MetaNetX MNXR101505

16. Sodium transport out via proton antiport (cytoplasm to periplasm)
   H+ [periplasm] + Sodium [cytosol] => H+ [cytosol] + Sodium [periplasm]
   Genes: k141_19_29 or k141_35_76 or k141_67_55 or k141_81_38
   Rhea 29419, 29420; MetaNetX MNXR101803

17. Ammonia reversible transport (periplasm)
   Ammonium [periplasm] <=> Ammonium [cytosol]
   Genes: k141_81_21 (can also be spontaneous)
   Rhea 28747, 28748; MetaNetX MNXR101950

18. O2 transport via diffusion (periplasm)
   O2 [periplasm] <=> O2 [cytosol]
   Genes: none (spontaneous)
   MetaNetX MNXR102090

19. Phosphate export via facillated diffusion (periplasm)
   Phosphate [cytosol] => Phosphate [periplasm]
   Genes: k141_20_78

20. Phosphate transport via ABC system (uptake, periplasm), EC 3.6.3.27
   ATP [cytosol] + H2O [cytosol] + Phosphate [periplasm] => ADP [cytosol] + H+ [cytosol] + 2 Phosphate [cytosol]
   Genes: (k141_76_73 and k141_76_75) or (k141_76_73 and k141_76_74 and k141_76_75)
   Rhea 24440, 24441; MetaNetX MNXR102870

21. Salmochelin S4 Fe III transport via ABC system periplasm
   ATP [cytosol] + H2O [cytosol] + Salmochelin-S4-Fe-III [periplasm] => ADP [cytosol] + H+ [cytosol] + Phosphate [cytosol] + Salmochelin-S4-Fe-III [cytosol]
   Genes: (k141_35_6 and k141_35_7 and k141_68_18) or (k141_35_7 and k141_68_13 and k141_68_18)
   MetaNetX MNXR104256

22. Salmochelin S4 Fe III reduction Fe III unloading
   Reduced FMN + 2 Salmochelin-S4-Fe-III => 2 Fe2+ + FMN C17H19N4O9P + 4 H+ + 2 Salmochelin-S4  (cytosol)
   MetaNetX MNXR104254

23. Salmochelin S4 transport secretion periplasm
   H+ [periplasm] + Salmochelin-S4 [periplasm] => H+ [cytosol] + Salmochelin-S4 [extracellular space]
   MetaNetX MNXR104261

24. Sulfate transport via ABC system (periplasm), EC 3.6.3.25
   ATP [cytosol] + H2O [cytosol] + Sulfate [periplasm] => ADP [cytosol] + H+ [cytosol] + Phosphate [cytosol] + Sulfate [cytosol]
   Genes: k141_18_17 or k141_20_44 or k141_38_109 or (k141_18_17 and k141_20_44) or (k141_18_17 and k141_67_60) or (k141_20_44 and k141_81_80)
   Rhea 10192, 10193; MetaNetX MNXR104655

25. Cadmium (Cd+2) ABC transporter (periplasm), EC 3.6.3.3, 3.6.3.46
   ATP [cytosol] + Cadmium [cytosol] + H2O [cytosol] => ADP [cytosol] + Cadmium [periplasm] + H+ [cytosol] + Phosphate [cytosol]
   Genes: k141_20_98
   Rhea 12132, 12133; MetaNetX MNXR96495

26. Cadmium (+2) transport in via permease (no H+)
   Cadmium [periplasm] => Cadmium [cytosol]
   Rhea 28707, 28708; MetaNetX MNXR96499

27. Cadmium (Cd+2) transport out via proton antiport (periplasm)
   Cadmium [cytosol] + H+ [periplasm] => Cadmium [periplasm] + H+ [cytosol]
   Genes: k141_20_89
   Rhea 28739, 28740; MetaNetX MNXR96497

28. Cobalt (Co+2) ABC transporter (periplasm)
   ATP [cytosol] + Co2+ [cytosol] + H2O [cytosol] => ADP [cytosol] + Co2+ [periplasm] + H+ [cytosol] + Phosphate [cytosol]
   Genes: k141_20_98 or (k141_76_33 and k141_76_34 and k141_76_35)
   Rhea 32779, 32780; MetaNetX MNXR96819

29. Cobalt II transport via ABC system periplasm I
   ATP [cytosol] + Co2+ [periplasm] + H2O [cytosol] => ADP [cytosol] + Co2+ [cytosol] + H+ [cytosol] + Phosphate [cytosol]
   Genes: k141_76_33 or (k141_76_33 and k141_76_34 and k141_76_35)
   Rhea 32779, 32780; MetaNetX MNXR96862

30. Cobalt (Co+2) transport out via proton antiport (periplasm)
   Co2+ [cytosol] + H+ [periplasm] => Co2+ [periplasm] + H+ [cytosol]
   Genes: k141_20_89
   MetaNetX MNXR96820

31. Potassium ABC transporter (periplasm), EC 3.6.3.10, 3.6.3.12
   ATP [cytosol] + H2O [cytosol] + Potassium [periplasm] => ADP [cytosol] + H+ [cytosol] + Potassium [cytosol] + Phosphate [cytosol]
   Genes: (k141_28_7 and k141_28_8) or (k141_28_6 and k141_28_7 and k141_28_8) or (k141_28_5 and k141_28_6 and k141_28_7 and k141_28_8)
   Rhea 16777, 16778; MetaNetX MNXR100657

32. Potassium transport out via proton antiport (periplasm)
   H+ [periplasm] + Potassium [cytosol] => H+ [cytosol] + Potassium [periplasm]
   Genes: k141_35_76 or k141_67_55 or k141_81_38 or (k141_67_36 and k141_67_41 and k141_76_97)
   Rhea 29467, 29468; MetaNetX MNXR100939

33. Potassium transport in via proton symport (periplasm)
   H+ [periplasm] + Potassium [periplasm] => H+ [cytosol] + Potassium [cytosol]
   Genes: k141_68_2 or k141_76_91 or (k141_68_2 and k141_68_4) or (k141_68_2 and k141_71_6) or (k141_68_2 and k141_68_4 and k141_71_6)
   Rhea 28490, 28491; MetaNetX MNXR100951

34. Manganese (Mn+2) transport out via proton antiport (periplasm)
   H+ [periplasm] + Manganese [cytosol] => H+ [cytosol] + Manganese [periplasm]
   Genes: k141_20_89
   MetaNetX MNXR101669

35. Manganese Mn2 transport via ABC system periplasm, EC 3.6.3.35
   ATP [cytosol] + H2O [cytosol] + Manganese [periplasm] => ADP [cytosol] + H+ [cytosol] + Manganese [cytosol] + Phosphate [cytosol]
   Genes: k141_81_29 or (k141_81_29 and k141_81_30)
   Rhea 17365, 17366; MetaNetX MNXR101680

36. Nickle (Ni+2) ABC transporter (periplasm), EC 3.6.3.24
   ATP [cytosol] + H2O [cytosol] + Nickel [cytosol] => ADP [cytosol] + H+ [cytosol] + Nickel [periplasm] + Phosphate [cytosol]
   Genes: k141_20_98 or k141_71_5
   Rhea 15557, 15558; MetaNetX MNXR101955

37. Nickel transport via ABC system (uptake, periplasm), EC 3.6.3.24
   ATP [cytosol] + H2O [cytosol] + Nickel [periplasm] => ADP [cytosol] + H+ [cytosol] + Nickel [cytosol] + Phosphate [cytosol]
   Genes: k141_56_124 or k141_56_246 or k141_76_33 or (k141_76_33 and k141_76_34 and k141_76_35) or (k141_20_92 and k141_20_93 and k141_20_94 and k141_71_5) or (k141_20_92 and k141_20_94 and k141_71_5 and k141_71_8)
   Rhea 15557, 15558; MetaNetX MNXR101959

38. Nickle (Ni+2) transport out via proton antiport (periplasm)
   H+ [periplasm] + Nickel [cytosol] => H+ [cytosol] + Nickel [periplasm]
   Genes: k141_20_89
   MetaNetX MNXR101956

39. Zinc (Zn+2) ABC transporter, efflux (periplasm), EC 3.6.3.5
   ATP [cytosol] + H2O [cytosol] + Zinc [cytosol] => ADP [cytosol] + H+ [cytosol] + Phosphate [cytosol] + Zinc [periplasm]
   Genes: k141_20_98
   Rhea 20621, 20622; MetaNetX MNXR105277

40. Zinc (Zn+2) transport via ABC system (periplasm), EC 3.6.3.5
   ATP [cytosol] + H2O [cytosol] + Zinc [periplasm] => ADP [cytosol] + H+ [cytosol] + Phosphate [cytosol] + Zinc [cytosol]
   Genes: k141_81_29 or k141_81_30 or (k141_81_29 and k141_81_30)
   Rhea 29795, 29796; MetaNetX MNXR105281

41. Zinc (Zn+2) transport out via proton antiport (periplasm)
   H+ [periplasm] + Zinc [cytosol] => H+ [cytosol] + Zinc [periplasm]
   Genes: k141_20_89
   Rhea 28839, 28840; MetaNetX MNXR105278

Genes: k141_20_98, k141_20_89, k141_76_33, k141_76_34, k141_76_35, k141_76_43, k141_17_60, k141_20_100, k141_81_29, k141_67_90, k141_35_6, k141_68_13, k141_35_7, k141_68_12, k141_68_18, k141_18_17, k141_20_44, k141_67_28, k141_28_7, k141_28_8, k141_28_6, k141_28_5, k141_68_2, k141_76_91, k141_68_4, k141_71_6, k141_35_76, k141_67_55, k141_81_38, k141_67_36, k141_67_41, k141_76_97, k141_46_7, k141_56_246, k141_76_402, k141_81_136, k141_81_30, k141_19_29, k141_81_21, k141_71_5, k141_56_124, k141_20_92, k141_20_93, k141_20_94, k141_71_8, k141_20_78, k141_76_73, k141_76_75, k141_76_74, k141_38_109, k141_67_60, k141_81_80

Subsystem: Inorganic Ion Transport and Metabolism